Pathway: Degradation of aromatic compounds - Cardiocondyla obscurior
KEGG pathway cobs01220
Organism: Cardiocondyla obscurior (Eukaryotes > Animals > Insects > Hymenoptera)
Derived from the reference map by orthology, which does not show that the pathway is active here.
Only part of this genome's gene assignments is listed here.
Class: Pathway map

[Reactions]
  6-Hydroxyhexanoic acid => Adipate semialdehyde. 6-Hydroxyhexanoic acid + NADP+ <=> Adipate semialdehyde + NADPH + H+ (R05231, EC 1.1.1.2). Catalysed by alcohol dehydrogenase (NADP+): 139102091.
  1-Hydroxymethylnaphthalene => 1-Naphthaldehyde. 1-Hydroxymethylnaphthalene + NAD+ <=> 1-Naphthaldehyde + NADH + H+ (R06917, EC 1.1.1.1). Catalysed by S-(hydroxymethyl)glutathione dehydrogenase / alcohol dehydrogenase: Fdh (139109195).
  (2-Naphthyl)methanol => 2-Naphthaldehyde. (2-Naphthyl)methanol + NAD+ <=> 2-Naphthaldehyde + NADH + H+ (R06927, EC 1.1.1.1). Catalysed by S-(hydroxymethyl)glutathione dehydrogenase / alcohol dehydrogenase: Fdh.
